A KEGG organism pathway
Organism: Mycoplasma putrefaciens Mput9231 (Prokaryotes > Bacteria > Mycoplasmatota > Mycoplasma)
Derived from the reference map by orthology, which does not show that the pathway is active here.
Only part of this genome's gene assignments is listed here.

Reactions:
  Cys-Gly => Glycine + L-Cysteine. Cys-Gly + H2O <=> L-Cysteine + Glycine (R00899, EC 3.4.11.1). Catalysed by leucyl aminopeptidase: pepA (MPUT9231_0850).
  R-S-Cysteinylglycine => S-Substituted L-cysteine + Glycine. R-S-Cysteinylglycine + H2O <=> S-Substituted L-cysteine + Glycine (R04951, EC 3.4.11.1). Catalysed by leucyl aminopeptidase: pepA.

The pathway described above: Glutathione metabolism - Mycoplasma putrefaciens Mput9231
KEGG pathway mput00480
Class: Metabolism > Metabolism of other amino acids
